Lipopolysaccharide biosynthesis in Bacillus cereus VD154
Subsystem of AGORA2 Bacillus cereus VD154, a genome-scale metabolic model of Bacillus cereus VD154, version 2.01. It holds 3 reactions and 5 genes.

1. D-glycero-D-manno-heptose 1,7-bisphosphate phosphatase (GMHEPPA), EC 3.1.3.82, 3.1.3.83
   D-Glycero-D-manno-heptose 1,7-bisphosphate + H2O → D-Glycero-D-manno-heptose 1-phosphate + phosphate  (cytosol)
   Genes: IK5_RS00635

2. 3-deoxy-manno-octulosonate cytidylyltransferase (KDOCT2), EC 2.7.7.38
   CTP + 3-Deoxy-D-manno-2-octulosonate → CMP-3-deoxy-D-manno-octulosonate + Diphosphate  (cytosol)
   Genes: IK5_RS08810 or WP_000813588.1

3. dTDP-4-dehydrorhamnose reductase, reversible (TDPDRRr), EC 1.1.1.133
   dTDP-4-dehydro-6-deoxy-L-mannose(2-) + H+ + NADPH ⇌ dTDP-L-rhamnose + NADP+  (cytosol)
   Genes: (IK5_RS27580 or IK5_RS13360) or (IK5_RS27580 or IK5_RS13360)

Genes: IK5_RS00635, IK5_RS08810, WP_000813588.1, IK5_RS27580, IK5_RS13360